Pentose phosphate pathway in an organism or community that the file does not name
Subsystem of lane122s000604_bin.2.o (franciscozorrilla/soil_auxo), a genome-scale metabolic model of an organism or community that the file does not name. It holds 11 reactions and 8 genes.
The model file names no subsystems; reactions are grouped by the subsystem or pathway that their identifiers have in BiGG, VMH, KEGG or MetaCyc, so a group may be only a fragment of its pathway.

1. 6-phosphogluconate dehydratase (EDD), EC 4.2.1.12
   6-Phospho-D-gluconate → 2-Dehydro-3-deoxy-D-gluconate 6-phosphate + H2O  (cytosol)
   Genes: k141_109631_flag_1_multi_1_0000_len_2658_2
   Rhea 17277, 17278; KEGG R02036; MetaNetX MNXR97898

2. 2-dehydro-3-deoxy-phosphogluconate aldolase (EDA), EC 4.1.2.14, 4.1.2.55
   2-Dehydro-3-deoxy-D-gluconate 6-phosphate → Glyceraldehyde 3-phosphate + Pyruvate  (cytosol)
   Rhea 17089, 17090; KEGG R05605; MetaNetX MNXR97897

3. Transketolase (TKT1), EC 2.2.1.1
   Alpha-D-Ribose 5-phosphate + D-Xylulose 5-phosphate ⇌ Glyceraldehyde 3-phosphate + Sedoheptulose 7-phosphate  (cytosol)
   Genes: k141_292171_flag_1_multi_2_0000_len_3032_4
   MetaNetX MNXR104868

4. Transketolase (TKT2), EC 2.2.1.1
   D-Erythrose 4-phosphate + D-Xylulose 5-phosphate ⇌ D-Fructose 6-phosphate + Glyceraldehyde 3-phosphate  (cytosol)
   Genes: k141_292171_flag_1_multi_2_0000_len_3032_4
   Rhea 27626, 27627; KEGG R01830; MetaNetX MNXR104869

5. Phosphofructokinase (s7p) (PFK_3), EC 2.7.1.11
   ATP + Sedoheptulose 7-phosphate → ADP + H+ + Sedoheptulose 1,7-bisphosphate  (cytosol)
   Genes: k141_315083_flag_1_multi_3_0000_len_1934_1
   Rhea 31443, 31444; KEGG R01843; MetaNetX MNXR102510

6. Sedoheptulose 1,7-bisphosphate D-glyceraldehyde-3-phosphate-lyase (FBA3), EC 4.1.2.13
   Sedoheptulose 1,7-bisphosphate ⇌ Dihydroxyacetone phosphate + D-Erythrose 4-phosphate  (cytosol)
   Rhea 30167, 30168; KEGG R01829; MetaNetX MNXR99461

7. G6PDH1, EC 1.1.1.363, 1.1.1.388
   D-Glucose 6-phosphate + NAD+ → 6-phospho-D-glucono-1,5-lactone + H+ + NADH  (cytosol)
   Rhea 38215, 38216; KEGG R10520; MetaNetX MNXR99906

8. Glucose 6-phosphate dehydrogenase (G6PDH2r), EC 1.1.1.363, 1.1.1.49
   D-Glucose 6-phosphate + NADP+ ⇌ 6-phospho-D-glucono-1,5-lactone + H+ + NADPH  (cytosol)
   Genes: k141_516446_flag_1_multi_2_0000_len_2203_3
   Rhea 15841, 15842; KEGG R00835; MetaNetX MNXR99907

9. Phosphogluconate dehydrogenase (GND), EC 1.1.1.351, 1.1.1.44
   6-Phospho-D-gluconate + NADP+ → CO2 + NADPH + D-Ribulose 5-phosphate  (cytosol)
   Genes: k141_219926_flag_1_multi_1_0000_len_2494_3 or k141_516446_flag_1_multi_2_0000_len_2203_2
   Rhea 10116, 10117; KEGG R01528; MetaNetX MNXR100389

10. Ribulose 5-phosphate 3-epimerase (RPE), EC 5.1.3.1
   D-Ribulose 5-phosphate ⇌ D-Xylulose 5-phosphate  (cytosol)
   Genes: k141_412703_flag_1_multi_1_0000_len_2178_1
   Rhea 13677, 13678; KEGG R01529; MetaNetX MNXR104083

11. Ribose-5-phosphate isomerase (RPI), EC 5.3.1.6
   Alpha-D-Ribose 5-phosphate ⇌ D-Ribulose 5-phosphate  (cytosol)
   Genes: k141_328708_flag_1_multi_2_0000_len_1825_3
   MetaNetX MNXR104084

Genes: k141_109631_flag_1_multi_1_0000_len_2658_2, k141_516446_flag_1_multi_2_0000_len_2203_3, k141_219926_flag_1_multi_1_0000_len_2494_3, k141_516446_flag_1_multi_2_0000_len_2203_2, k141_315083_flag_1_multi_3_0000_len_1934_1, k141_412703_flag_1_multi_1_0000_len_2178_1, k141_328708_flag_1_multi_2_0000_len_1825_3, k141_292171_flag_1_multi_2_0000_len_3032_4